Metabolic pathways - Burkholderia humptydooensis 2002721687 (part 8 of 10)
KEGG pathway bul01100
Organism: Burkholderia humptydooensis 2002721687 (Prokaryotes > Bacteria > Betaproteobacteria > Burkholderia)
Genes are placed on KEGG's reference pathway by orthology. The organism may not use every step.

[Further reactions]
- L-Methionine <=> Methanethiol. O-Acetyl-L-homoserine + Methanethiol <=> L-Methionine + Acetate (R00651, EC 2.5.1.49). Catalysed by O-acetylhomoserine (thiol)-lyase: BW21_4064.
- Thiosulfate <=> Sulfite. Thiosulfate + Cyanide ion <=> Sulfite + Thiocyanate (R01931, EC 2.8.1.1). Catalysed by thiosulfate/3-mercaptopyruvate sulfurtransferase: BW21_4841.
- P1,P4-Bis(5'-adenosyl)tetraphosphate <=> ADP. P1,P4-Bis(5'-adenosyl)tetraphosphate + H2O <=> 2 ADP (R00125, EC 3.6.1.41). Catalysed by bis(5'-nucleosyl)-tetraphosphatase (symmetrical): apaH (BW21_1009).
- AMP <=> Adenine. AMP + H2O <=> Adenine + D-Ribose 5-phosphate (R00182, EC 3.2.2.4). Catalysed by AMP nucleosidase: amn (BW21_4749).
- AMP <=> Adenosine. ATP + Adenosine <=> ADP + AMP (R00185, EC 2.7.1.20). Catalysed by adenosine kinase: BW21_716.
- Adenosine <=> Adenine. Adenosine + Orthophosphate <=> Adenine + alpha-D-Ribose 1-phosphate (R01561, EC 2.4.2.1). Catalysed by purine-nucleoside/S-methyl-5'-thioadenosine phosphorylase / adenosine deaminase: BW21_1840.
- AMP <=> Adenine. AMP + Diphosphate <=> Adenine + 5-Phospho-alpha-D-ribose 1-diphosphate (R00190, EC 2.4.2.7). Catalysed by adenine phosphoribosyltransferase: apt (BW21_3356).
- 3',5'-Cyclic AMP <=> AMP. 3',5'-Cyclic AMP + H2O <=> AMP (R00191, EC 3.1.4.53). Catalysed by 3',5'-cyclic-AMP phosphodiesterase: BW21_2558.
- dATP <=> dADP. dATP + Pyruvate <=> dADP + Phosphoenolpyruvate (R01138, EC 2.7.1.40). Catalysed by pyruvate kinase: pyk.
- dADP <=> dAMP. ATP + dAMP <=> ADP + dADP (R01547, EC 2.7.4.3). Catalysed by adenylate kinase: adk.
- dAMP <=> Deoxyadenosine. dAMP + H2O <=> Deoxyadenosine + Orthophosphate (R02088, EC 3.1.3.5). Catalysed by 5'/3'-nucleotidase: surE.
- ATP <=> dATP. ATP + Formate <=> dATP + CO2 + H2O (R11634, EC 1.1.98.6). Catalysed by ribonucleoside-triphosphate reductase (formate): nrdD.
- Dimethyl sulfone <=> Methanesulfonic acid. Dimethyl sulfone + 2 Reduced FMN + 2 Oxygen <=> Methanesulfonic acid + Formaldehyde + 2 FMN + 2 H2O (R10203, EC 1.14.14.35). Catalysed by dimethylsulfone monooxygenase: sfnG (BW21_5120).
- Methanesulfonic acid <=> Sulfite. Methanesulfonic acid + Reduced FMN + Oxygen <=> FMN + Sulfite + H2O + Formaldehyde (R10206, EC 1.14.14.34, 1.14.14.5). Catalysed by FMN reductase: BW21_5915; alkanesulfonate monooxygenase: ssuD (BW21_2207), BW21_5202.
- L-Methionine <=> Methanethiol. L-Methionine + H2O <=> Methanethiol + Ammonia + 2-Oxobutanoate (R00654, EC 4.4.1.11). Catalysed by methionine-gamma-lyase: BW21_5419.
- L-Methionine <=> L-Methionine S-oxide. L-Methionine + Thioredoxin disulfide + H2O <=> L-Methionine S-oxide + Thioredoxin (R02025, EC 1.8.4.14). Catalysed by L-methionine (R)-S-oxide reductase: BW21_1363.
- Cob(I)yrinate a,c diamide <=> Adenosyl cobyrinate a,c diamide. Cob(I)yrinate a,c diamide + ATP <=> Adenosyl cobyrinate a,c diamide + Triphosphate (R05220, EC 2.5.1.17). Catalysed by cob(I)alamin adenosyltransferase: BW21_862; cob(I)alamin adenosyltransferase: cobO.
- 1-(5'-Phosphoribosyl)-5-amino-4-imidazolecarboxamide <=> 5-Amino-4-imidazolecarboxyamide. 1-(5'-Phosphoribosyl)-5-amino-4-imidazolecarboxamide + Diphosphate <=> 5-Amino-4-imidazolecarboxyamide + 5-Phospho-alpha-D-ribose 1-diphosphate (R04378, EC 2.4.2.7). Catalysed by adenine phosphoribosyltransferase: apt.
- Hypoxanthine <=> Adenine. Adenine + H2O <=> Hypoxanthine + Ammonia (R01244, EC 3.5.4.2). Catalysed by adenine deaminase: add (BW21_1165).
- IMP <=> Hypoxanthine. IMP + Diphosphate <=> Hypoxanthine + 5-Phospho-alpha-D-ribose 1-diphosphate (R01132, EC 2.4.2.8). Catalysed by hypoxanthine phosphoribosyltransferase: BW21_707.
- Dimethylallyl diphosphate <=> tRNA containing 6-isopentenyladenosine. Dimethylallyl diphosphate + tRNA adenine <=> Diphosphate + tRNA containing 6-isopentenyladenosine (R01122, EC 2.5.1.75). Catalysed by tRNA dimethylallyltransferase: miaA (BW21_887).
- 3-Methyl-2-oxobutanoic acid <=> L-Valine. L-Valine + Pyruvate <=> 3-Methyl-2-oxobutanoic acid + L-Alanine (R01215, EC 2.6.1.66). Catalysed by alanine-synthesizing transaminase: BW21_1774.
- 3-Methyl-2-oxobutanoic acid <=> [Dihydrolipoyllysine-residue (2-methylpropanoyl)transferase] S-(2-methylpropanoyl)dihydrolipoyllysine. 3-Methyl-2-oxobutanoic acid + Enzyme N6-(lipoyl)lysine <=> [Dihydrolipoyllysine-residue (2-methylpropanoyl)transferase] S-(2-methylpropanoyl)dihydrolipoyllysine + CO2 (R01701, EC 1.2.4.4). Catalysed by 2-oxoisovalerate dehydrogenase E1 component subunit alpha: pdhA, bkdA1; 2-oxoisovalerate dehydrogenase E1 component subunit beta: BW21_4135, bkdA2.
- 2-Oxobutanoate <=> 2-(alpha-Hydroxypropyl)thiamine diphosphate. 2-Oxobutanoate + Thiamin diphosphate <=> 2-(alpha-Hydroxypropyl)thiamine diphosphate + CO2 (R10996, EC 1.2.4.4). Catalysed by 2-oxoisovalerate dehydrogenase E1 component subunit alpha: pdhA, bkdA1; 2-oxoisovalerate dehydrogenase E1 component subunit beta: BW21_4135, bkdA2.
- 2-(alpha-Hydroxypropyl)thiamine diphosphate <=> Enzyme N6-(S-propyldihydrolipoyl)lysine. 2-(alpha-Hydroxypropyl)thiamine diphosphate + Enzyme N6-(lipoyl)lysine <=> Enzyme N6-(S-propyldihydrolipoyl)lysine + Thiamin diphosphate (R10997, EC 1.2.4.4). Catalysed by 2-oxoisovalerate dehydrogenase E1 component subunit alpha: pdhA, bkdA1; 2-oxoisovalerate dehydrogenase E1 component subunit beta: BW21_4135, bkdA2.
- (S)-3-Methyl-2-oxopentanoic acid <=> [Dihydrolipoyllysine-residue (2-methylpropanoyl)transferase] S-(2-methylbutanoyl)dihydrolipoyllysine. (S)-3-Methyl-2-oxopentanoic acid + Enzyme N6-(lipoyl)lysine <=> [Dihydrolipoyllysine-residue (2-methylpropanoyl)transferase] S-(2-methylbutanoyl)dihydrolipoyllysine + CO2 (R04225, EC 1.2.4.4). Catalysed by 2-oxoisovalerate dehydrogenase E1 component subunit alpha: pdhA, bkdA1; 2-oxoisovalerate dehydrogenase E1 component subunit beta: BW21_4135, bkdA2.
- (S)-2-Methylbutanoyl-CoA <=> [Dihydrolipoyllysine-residue (2-methylpropanoyl)transferase] S-(2-methylbutanoyl)dihydrolipoyllysine. (S)-2-Methylbutanoyl-CoA + Enzyme N6-(dihydrolipoyl)lysine <=> CoA + [Dihydrolipoyllysine-residue (2-methylpropanoyl)transferase] S-(2-methylbutanoyl)dihydrolipoyllysine (R03174, EC 2.3.1.168). Catalysed by 2-oxoisovalerate dehydrogenase E2 component (dihydrolipoyl transacylase): BW21_4134, bkdB.
- alpha-D-Glucose <=> D-Fructose (R00878, EC 5.3.1.5). Catalysed by xylose isomerase: xylA (BW21_1977).
- D-Fructose <=> D-Fructose 6-phosphate. ATP + D-Fructose <=> ADP + D-Fructose 6-phosphate (R00760, EC 2.7.1.4). Catalysed by fructokinase: BW21_3136, BW21_3560.
- D-Fructose 1-phosphate <=> Glycerone phosphate. D-Fructose 1-phosphate <=> Glycerone phosphate + D-Glyceraldehyde (R02568, EC 4.1.2.13). Catalysed by fructose-bisphosphate aldolase, class II: fba.
- D-Fructose 1-phosphate <=> D-Fructose 1,6-bisphosphate. ATP + D-Fructose 1-phosphate <=> ADP + D-Fructose 1,6-bisphosphate (R13203, EC 2.7.1.56). Catalysed by 1-phosphofructokinase: pfkB (BW21_5945).
- D-Mannose <=> D-Mannose 6-phosphate. Protein N(pi)-phospho-L-histidine + D-Mannose <=> Protein histidine + D-Mannose 6-phosphate (R02630, EC 2.7.1.191). Catalysed by mannose PTS system EIIA component: BW21_3445.
- D-Fructose <=> D-Fructose 1-phosphate. Protein N(pi)-phospho-L-histidine + D-Fructose <=> Protein histidine + D-Fructose 1-phosphate (R03232, EC 2.7.1.202). Catalysed by fructose PTS system EIIBC or EIIC component: fruA (BW21_5944).
- alpha-D-Glucose <=> beta-D-Glucose (R01602, EC 5.1.3.3). Catalysed by aldose 1-epimerase: BW21_1974, BW21_740.
- beta-D-Glucose <=> beta-D-Glucose 6-phosphate. ATP + beta-D-Glucose <=> ADP + beta-D-Glucose 6-phosphate (R01600, EC 2.7.1.2). Catalysed by glucokinase: glk.
- alpha-D-Glucose <=> Dextrin. Dextrin + H2O <=> D-Glucose + Dextrin (R01791, EC 3.2.1.3). Catalysed by glucoamylase: ga1 (BW21_4173).
- CTP <=> CMP. CTP + H2O <=> CMP + Diphosphate (R00515, EC 3.6.1.-). Catalysed by nucleoside triphosphate pyrophosphatase: maf (BW21_2818).
- CMP <=> Cytidine. CMP + H2O <=> Cytidine + Orthophosphate (R00511, EC 3.1.3.5). Catalysed by 5'/3'-nucleotidase: surE.
- Cytidine <=> Uridine. Cytidine + H2O <=> Uridine + Ammonia (R01878, EC 3.5.4.5). Catalysed by cytidine deaminase: cdd (BW21_4571).
- Uracil <=> Cytosine. Cytosine + H2O <=> Uracil + Ammonia (R00974, EC 3.5.4.1). Catalysed by cytosine/creatinine deaminase: BW21_5261.
- CDP <=> CMP. ATP + CMP <=> ADP + CDP (R00512, EC 2.7.4.25). Catalysed by CMP/dCMP kinase: cmk (BW21_1238).
- dCTP <=> dUTP. dCTP + H2O <=> dUTP + Ammonia (R02325, EC 3.5.4.13). Catalysed by dCTP deaminase: dcd (BW21_2963).
- dUDP <=> dUMP. ATP + dUMP <=> ADP + dUDP (R02098, EC 2.7.4.9). Catalysed by dTMP kinase: tmk.
- dUTP <=> UTP. UTP + Formate <=> dUTP + CO2 + H2O (R11635, EC 1.1.98.6). Catalysed by ribonucleoside-triphosphate reductase (formate): nrdD.
- CTP <=> dCTP. CTP + Formate <=> dCTP + CO2 + H2O (R11636, EC 1.1.98.6). Catalysed by ribonucleoside-triphosphate reductase (formate): nrdD.
- D-Lysine <=> 6-Amino-2-oxohexanoate. D-Lysine + 2-Oxo acid <=> 6-Amino-2-oxohexanoate + D-Amino acid (R02851, EC 2.6.1.21). Catalysed by D-alanine transaminase: BW21_3475.
- L-Pipecolate <=> Delta1-Piperideine-2-carboxylate. L-Pipecolate + NAD+ <=> Delta1-Piperideine-2-carboxylate + NADH + H+ (R02201, EC 1.5.1.1). Catalysed by 1-piperideine-2-carboxylate/1-pyrroline-2-carboxylate reductase [NAD(P)H]: BW21_5442.
- L-Serine <=> Dehydroalanine. L-Serine <=> Dehydroalanine + H2O (R00590, EC 4.3.1.17). Catalysed by L-serine dehydratase: BW21_272, BW21_5870.
- L-Serine <=> 5,10-Methylenetetrahydromethanopterin. L-Serine + 5,6,7,8-Tetrahydromethanopterin <=> 5,10-Methylenetetrahydromethanopterin + Glycine + H2O (R09099, EC 2.1.2.1). Catalysed by glycine hydroxymethyltransferase: glyA2, BW21_942.
- D-Glycerate <=> 2-Hydroxy-3-oxopropanoate. D-Glycerate + NAD+ <=> 2-Hydroxy-3-oxopropanoate + NADH + H+ (R01745, EC 1.1.1.60). Catalysed by 2-hydroxy-3-oxopropionate reductase: BW21_1748.
- D-Glycerate <=> 2-Hydroxy-3-oxopropanoate. D-Glycerate + NADP+ <=> 2-Hydroxy-3-oxopropanoate + NADPH + H+ (R01747, EC 1.1.1.60). Catalysed by 2-hydroxy-3-oxopropionate reductase: BW21_1748.
- Chitin <=> N-Acetyl-D-glucosamine. Chitin + H2O <=> N-Acetyl-D-glucosamine + Chitin (R01206, EC 3.2.1.14). Catalysed by chitinase: BW21_2110.
- N-Acetyl-D-glucosamine <=> N-Acetyl-alpha-D-glucosamine 1-phosphate. N-Acetyl-D-glucosamine + ATP <=> N-Acetyl-alpha-D-glucosamine 1-phosphate + ADP (R08968, EC 2.7.1.162, 2.7.1.-). Catalysed by N-acetylmuramate 1-kinase: BW21_3280.
- Chitin <=> Chitobiose. Chitin + H2O <=> Chitobiose + Chitin (R02334, EC 3.2.1.14). Catalysed by chitinase: BW21_2110.
- Chitobiose <=> N-Acetyl-D-glucosamine. Chitobiose + H2O <=> 2 N-Acetyl-D-glucosamine (R00022, EC 3.2.1.52). Catalysed by beta-N-acetylhexosaminidase: BW21_1353, BW21_2379; hexosaminidase: chb.
- Uroporphyrinogen I <=> Coproporphyrinogen I. Uroporphyrinogen I <=> Coproporphyrinogen I + 4 CO2 (R04972, EC 4.1.1.37). Catalysed by uroporphyrinogen decarboxylase: hemE.
- Protoporphyrin <=> Magnesium protoporphyrin. ATP + Protoporphyrin + Magnesium cation + H2O <=> ADP + Orthophosphate + Magnesium protoporphyrin + 2 H+ (R03877, EC 6.6.1.1). Catalysed by magnesium chelatase subunit I: BW21_2114.
- Heme <=> Heme O. Heme + H2O + trans,trans-Farnesyl diphosphate <=> Heme O + Diphosphate (R07411, EC 2.5.1.141). Catalysed by heme o synthase: cyoE (BW21_3421).
- Heme O <=> Heme A. Heme O + H2O + 2 Acceptor <=> Heme A + 2 Reduced acceptor (R07412, EC 1.17.99.9). Catalysed by heme a synthase: BW21_3422.
- L-Proline <=> 1-Pyrroline-2-carboxylate. L-Proline + NAD+ <=> 1-Pyrroline-2-carboxylate + NADH + H+ (R01246, EC 1.5.1.1). Catalysed by 1-piperideine-2-carboxylate/1-pyrroline-2-carboxylate reductase [NAD(P)H]: BW21_5442.
- L-Proline <=> 1-Pyrroline-2-carboxylate. L-Proline + NADP+ <=> 1-Pyrroline-2-carboxylate + NADPH + H+ (R01249, EC 1.5.1.1). Catalysed by 1-piperideine-2-carboxylate/1-pyrroline-2-carboxylate reductase [NAD(P)H]: BW21_5442.
- Hydroxyproline <=> L-1-Pyrroline-3-hydroxy-5-carboxylate. Hydroxyproline + NAD+ <=> L-1-Pyrroline-3-hydroxy-5-carboxylate + NADH + H+ (R03291, EC 1.5.1.2). Catalysed by pyrroline-5-carboxylate reductase: proC.
- Hydroxyproline <=> L-1-Pyrroline-3-hydroxy-5-carboxylate. Hydroxyproline + NADP+ <=> L-1-Pyrroline-3-hydroxy-5-carboxylate + NADPH + H+ (R03293, EC 1.5.1.2). Catalysed by pyrroline-5-carboxylate reductase: proC.
- alpha-D-Ribose 1-phosphate <=> D-Ribose 5-phosphate (R01057, EC 5.4.2.2). Catalysed by phosphomannomutase / phosphoglucomutase: BW21_1033.
- UMP <=> UTP. UTP + H2O <=> UMP + Diphosphate (R00662, EC 3.6.1.-). Catalysed by nucleoside triphosphate pyrophosphatase: maf.
- UMP <=> Uridine. UMP + H2O <=> Uridine + Orthophosphate (R00963, EC 3.1.3.5). Catalysed by 5'/3'-nucleotidase: surE.
- UMP <=> Uracil. UMP + Diphosphate <=> Uracil + 5-Phospho-alpha-D-ribose 1-diphosphate (R00966, EC 2.4.2.9). Catalysed by uracil phosphoribosyltransferase: upp (BW21_2811); pyrimidine operon attenuation protein / uracil phosphoribosyltransferase: BW21_1005.
- Thiamin diphosphate <=> Thiamin monophosphate. Thiamin diphosphate + H2O <=> Thiamin monophosphate + Orthophosphate (R00615, EC 3.6.1.-). Catalysed by ribosome biogenesis GTPase / thiamine phosphate phosphatase: rsgA.
- Thiamin diphosphate <=> Thiamin triphosphate. Thiamin diphosphate + ADP <=> Thiamin triphosphate + AMP (R11319, EC 2.7.4.3). Catalysed by adenylate kinase: adk.
- 1-Phosphatidyl-D-myo-inositol <=> Inositol 1-phosphate. 1-Phosphatidyl-D-myo-inositol + H2O <=> Inositol 1-phosphate + 1,2-Diacyl-sn-glycerol (R03332, EC 3.1.4.3). Catalysed by phospholipase C: BW21_1379, BW21_2240, BW21_2633, BW21_3542, BW21_4194, BW21_5271, BW21_5802.
- Inositol 1-phosphate <=> myo-Inositol. Inositol 1-phosphate + H2O <=> myo-Inositol + Orthophosphate (R01185, EC 3.1.3.25). Catalysed by myo-inositol-1(or 4)-monophosphatase: BW21_1533.
- myo-Inositol <=> 2,4,6/3,5-Pentahydroxycyclohexanone. myo-Inositol + NAD+ <=> 2,4,6/3,5-Pentahydroxycyclohexanone + NADH + H+ (R01183, EC 1.1.1.18). Catalysed by myo-inositol 2-dehydrogenase / D-chiro-inositol 1-dehydrogenase: BW21_2351, iolG (BW21_2352).
- 2,4,6/3,5-Pentahydroxycyclohexanone <=> 3D-3,5/4-Trihydroxycyclohexane-1,2-dione. 2,4,6/3,5-Pentahydroxycyclohexanone <=> 3D-3,5/4-Trihydroxycyclohexane-1,2-dione + H2O (R02782, EC 4.2.1.44). Catalysed by inosose dehydratase: iolE (BW21_2359).
- 3D-3,5/4-Trihydroxycyclohexane-1,2-dione <=> 5-Deoxy-D-glucuronate. 3D-3,5/4-Trihydroxycyclohexane-1,2-dione + H2O <=> 5-Deoxy-D-glucuronate (R08603, EC 3.7.1.22). Catalysed by 3D-(3,5/4)-trihydroxycyclohexane-1,2-dione acylhydrolase (decyclizing): iolD (BW21_2358).
- 5-Deoxy-D-glucuronate <=> 2-Deoxy-5-keto-D-gluconic acid (R08503, EC 5.3.1.30). Catalysed by 5-deoxy-glucuronate isomerase: iolB (BW21_2360).
- Triacylated phosphatidyl-myo-inositol monomannoside <=> Triacylated phosphatidyl-myo-inositol dimannoside. GDP-D-mannose + Triacylated phosphatidyl-myo-inositol monomannoside <=> GDP + Triacylated phosphatidyl-myo-inositol dimannoside (R12041, EC 2.4.1.346). Catalysed by phosphatidyl-myo-inositol dimannoside synthase: BW21_1994.
- Phosphatidyl-myo-inositol monomannoside <=> Phosphatidyl-myo-inositol dimannoside. GDP-D-mannose + Phosphatidyl-myo-inositol monomannoside <=> GDP + Phosphatidyl-myo-inositol dimannoside (R12040, EC 2.4.1.346). Catalysed by phosphatidyl-myo-inositol dimannoside synthase: BW21_1994.
- Menaquinone <=> Menaquinol. Menaquinone + H+ + NADH <=> Menaquinol + NAD+ (R02964, EC 1.6.5.2). Catalysed by NAD(P)H dehydrogenase (quinone): BW21_4132; NAD(P)H dehydrogenase (quinone): wrbA (BW21_2327), BW21_387.
- 4-Hydroxybenzoate <=> 4-Hydroxybenzaldehyde. 4-Hydroxybenzaldehyde + NAD+ + H2O <=> 4-Hydroxybenzoate + NADH + H+ (R01293, EC 1.2.1.28). Catalysed by benzaldehyde dehydrogenase (NAD): BW21_3120.
- 4-Hydroxybenzoate <=> 3,4-Dihydroxybenzoate. 4-Hydroxybenzoate + Oxygen + NADPH + H+ <=> 3,4-Dihydroxybenzoate + NADP+ + H2O (R01298, EC 1.14.13.2). Catalysed by p-hydroxybenzoate 3-monooxygenase: pobA (BW21_4239).
- 2-Polyprenyl-6-methoxyphenol <=> 2-Polyprenyl-6-methoxy-1,4-benzoquinone. 2-Polyprenyl-6-methoxyphenol + Oxygen <=> 2-Polyprenyl-6-methoxy-1,4-benzoquinone + H2O (R08773, EC 1.14.13.-). Catalysed by 2-octaprenyl-6-methoxyphenol hydroxylase: BW21_808.
- 2-Polyprenyl-6-methoxy-1,4-benzoquinone <=> 2-Polyprenyl-3-methyl-6-methoxy-1,4-benzoquinone. 2-Polyprenyl-6-methoxy-1,4-benzoquinone + S-Adenosyl-L-methionine <=> 2-Polyprenyl-3-methyl-6-methoxy-1,4-benzoquinone + S-Adenosyl-L-homocysteine (R08774). Catalysed by demethylmenaquinone methyltransferase / 2-methoxy-6-polyprenyl-1,4-benzoquinol methylase: BW21_3300.
- 2-Polyprenyl-3-methyl-6-methoxy-1,4-benzoquinone <=> 2-Polyprenyl-3-methyl-5-hydroxy-6-methoxy-1,4-benzoquinone. 2-Polyprenyl-3-methyl-6-methoxy-1,4-benzoquinone + Reduced acceptor + Oxygen <=> 2-Polyprenyl-3-methyl-5-hydroxy-6-methoxy-1,4-benzoquinone + Acceptor + H2O (R08775, EC 1.14.13.-). Catalysed by 3-demethoxyubiquinol 3-hydroxylase: BW21_639.
- Links Ubiquinol and Ubiquinone. 2 Ubiquinol + Oxygen + 4 H+ <=> 2 Ubiquinone + 2 H2O + 4 H+ (R11325, EC 7.1.1.7). Catalysed by cytochrome bd ubiquinol oxidase subunit I: cydA (BW21_3394), BW21_4014; cytochrome bd ubiquinol oxidase subunit II: cydB (BW21_3395), cydB (BW21_4015).
- Links Ubiquinol and Ubiquinone. 2 Ubiquinol + Oxygen + 8 H+ <=> 2 Ubiquinone + 2 H2O + 8 H+ (R11335, EC 7.1.1.3). Catalysed by cytochrome o ubiquinol oxidase subunit II: cyoA (BW21_1406), cyoA (BW21_4628); cytochrome o ubiquinol oxidase subunit I: cyoB (BW21_1405), cyoB (BW21_4629).
- Carboxynorspermidine <=> Norspermidine. Carboxynorspermidine <=> Norspermidine + CO2 (R09082, EC 4.1.1.96). Catalysed by carboxynorspermidine decarboxylase: BW21_5936.
- meso-2,6-Diaminoheptanedioate <=> UDP-N-acetylmuramoyl-L-alanyl-gamma-D-glutamyl-meso-2,6-diaminopimelate. ATP + UDP-N-acetylmuramoyl-L-alanyl-D-glutamate + meso-2,6-Diaminoheptanedioate <=> ADP + Orthophosphate + UDP-N-acetylmuramoyl-L-alanyl-gamma-D-glutamyl-meso-2,6-diaminopimelate (R02788, EC 6.3.2.13). Catalysed by UDP-N-acetylmuramoyl-L-alanyl-D-glutamate--2,6-diaminopimelate ligase: murE (BW21_644).
- UDP-N-acetylmuramoyl-L-alanyl-gamma-D-glutamyl-meso-2,6-diaminopimelate <=> UDP-N-acetylmuramoyl-L-alanyl-D-glutamyl-6-carboxy-L-lysyl-D-alanyl-D-alanine. ATP + UDP-N-acetylmuramoyl-L-alanyl-gamma-D-glutamyl-meso-2,6-diaminopimelate + D-Alanyl-D-alanine <=> ADP + Orthophosphate + UDP-N-acetylmuramoyl-L-alanyl-D-glutamyl-6-carboxy-L-lysyl-D-alanyl-D-alanine (R04617, EC 6.3.2.10). Catalysed by UDP-N-acetylmuramoyl-tripeptide--D-alanyl-D-alanine ligase: murF (BW21_645).
- UDP-N-acetylmuramoyl-L-alanyl-D-glutamyl-6-carboxy-L-lysyl-D-alanyl-D-alanine <=> Undecaprenyl-diphospho-N-acetylmuramoyl-L-alanyl-D-glutamyl-meso-2,6-diaminopimeloyl-D-alanyl-D-alanine. UDP-N-acetylmuramoyl-L-alanyl-D-glutamyl-6-carboxy-L-lysyl-D-alanyl-D-alanine + di-trans,poly-cis-Undecaprenyl phosphate <=> UMP + Undecaprenyl-diphospho-N-acetylmuramoyl-L-alanyl-D-glutamyl-meso-2,6-diaminopimeloyl-D-alanyl-D-alanine (R05630, EC 2.7.8.13). Catalysed by phospho-N-acetylmuramoyl-pentapeptide-transferase: mraY (BW21_646).
- Undecaprenyl-diphospho-N-acetylmuramoyl-L-alanyl-D-glutamyl-meso-2,6-diaminopimeloyl-D-alanyl-D-alanine <=> Undecaprenyl-diphospho-N-acetylmuramoyl-(N-acetylglucosamine)-L-alanyl-D-glutamyl-meso-2,6-diaminopimeloyl-D-alanyl-D-alanine. Undecaprenyl-diphospho-N-acetylmuramoyl-L-alanyl-D-glutamyl-meso-2,6-diaminopimeloyl-D-alanyl-D-alanine + UDP-N-acetyl-alpha-D-glucosamine <=> Undecaprenyl-diphospho-N-acetylmuramoyl-(N-acetylglucosamine)-L-alanyl-D-glutamyl-meso-2,6-diaminopimeloyl-D-alanyl-D-alanine + UDP (R05032, EC 2.4.1.227). Catalysed by UDP-N-acetylglucosamine--N-acetylmuramyl-(pentapeptide) pyrophosphoryl-undecaprenol N-acetylglucosamine transferase: murG (BW21_649).
- D-Glucose <=> Sucrose. D-Glucose + Levan <=> Sucrose + Levan (R05140, EC 2.4.1.10). Catalysed by levansucrase: lsdA (BW21_5054).
- alpha,alpha-Trehalose <=> D-Glucose. alpha,alpha-Trehalose + H2O <=> 2 D-Glucose (R00010, EC 3.2.1.28). Catalysed by alpha,alpha-trehalase: BW21_5165.
- UDP-glucose <=> alpha,alpha'-Trehalose 6-phosphate. UDP-glucose + alpha-D-Glucose 6-phosphate <=> UDP + alpha,alpha'-Trehalose 6-phosphate (R02737, EC 2.4.1.15). Catalysed by trehalose 6-phosphate synthase: otsA (BW21_1371), otsA (BW21_2927).
- alpha,alpha'-Trehalose 6-phosphate <=> alpha,alpha-Trehalose. alpha,alpha'-Trehalose 6-phosphate + H2O <=> alpha,alpha-Trehalose + Orthophosphate (R02778, EC 3.1.3.12). Catalysed by trehalose 6-phosphate phosphatase: otsB (BW21_1370).
- UDP-glucose <=> Cellulose. UDP-glucose + Cellulose <=> UDP + Cellulose (R02889, EC 2.4.1.12). Catalysed by cellulose synthase (UDP-forming): bcsA (BW21_6065).
- Cellobiose <=> D-Glucose. Cellobiose + H2O <=> 2 D-Glucose (R00306, EC 3.2.1.21). Catalysed by beta-glucosidase: BW21_2946, BW21_3675.
- Cellodextrin <=> Cellobiose. Cellodextrin + (n-2) H2O <=> (n-2) D-Glucose + Cellobiose (R02887, EC 3.2.1.21). Catalysed by beta-glucosidase: BW21_2946, BW21_3675.
- beta-D-Glucoside <=> D-Glucose. beta-D-Glucoside + H2O <=> D-Glucose + ROH (R03527, EC 3.2.1.21). Catalysed by beta-glucosidase: BW21_2946, BW21_3675.
- D-Glucuronolactone <=> D-Glucarate. D-Glucuronolactone + NAD+ + 2 H2O <=> D-Glucarate + NADH + H+ (R02957, EC 1.2.1.3). Catalysed by aldehyde dehydrogenase (NAD+): BW21_1874, BW21_2950.
- D-Glucarate <=> 5-Dehydro-4-deoxy-D-glucarate. D-Glucarate <=> 5-Dehydro-4-deoxy-D-glucarate + H2O (R02752, EC 4.2.1.40). Catalysed by glucarate dehydratase: gudD (BW21_17), BW21_18.
- 5-Dehydro-4-deoxy-D-glucarate <=> 2,5-Dioxopentanoate. 5-Dehydro-4-deoxy-D-glucarate <=> 2,5-Dioxopentanoate + H2O + CO2 (R02279, EC 4.2.1.41). Catalysed by 5-dehydro-4-deoxyglucarate dehydratase: kdgD (BW21_21).
- 5-Dehydro-4-deoxy-D-glucarate <=> 2-Hydroxy-3-oxopropanoate. 5-Dehydro-4-deoxy-D-glucarate <=> Pyruvate + 2-Hydroxy-3-oxopropanoate (R02754, EC 4.1.2.20). Catalysed by 2-dehydro-3-deoxyglucarate aldolase: BW21_66.
- D-Glucarate <=> 2-Dehydro-3-deoxy-D-glucarate. D-Glucarate <=> 2-Dehydro-3-deoxy-D-glucarate + H2O (R08056, EC 4.2.1.40). Catalysed by glucarate dehydratase: gudD, BW21_18.
- 2-Dehydro-3-deoxy-L-arabinonate <=> 2,5-Dioxopentanoate. 2-Dehydro-3-deoxy-L-arabinonate <=> 2,5-Dioxopentanoate + H2O (R02278, EC 4.2.1.43). Catalysed by 2-keto-3-deoxy-L-arabinonate dehydratase: araD (BW21_5279).
- 3-Dehydro-L-gulonate <=> 3-Dehydro-L-gulonate 6-phosphate. 3-Dehydro-L-gulonate + ATP <=> 3-Dehydro-L-gulonate 6-phosphate + ADP (R07127, EC 2.7.1.53). Catalysed by L-xylulokinase: BW21_6135.
- L-Xylulose <=> L-Xylulose 5-phosphate. ATP + L-Xylulose <=> ADP + L-Xylulose 5-phosphate (R01901, EC 2.7.1.53). Catalysed by L-xylulokinase: BW21_6135.
- L-Arabinose <=> L-Arabinono-1,4-lactone. L-Arabinose + NAD+ <=> L-Arabinono-1,4-lactone + NADH + H+ (R01757, EC 1.1.1.376). Catalysed by L-arabinose 1-dehydrogenase: BW21_5280.
- L-Arabinono-1,4-lactone <=> L-Arabinonate. L-Arabinono-1,4-lactone + H2O <=> L-Arabinonate (R02526, EC 3.1.1.15). Catalysed by L-arabinonolactonase: BW21_5284, BW21_6351.
- L-Arabinonate <=> 2-Dehydro-3-deoxy-L-arabinonate. L-Arabinonate <=> 2-Dehydro-3-deoxy-L-arabinonate + H2O (R02522, EC 4.2.1.25). Catalysed by L-arabonate dehydrase: BW21_5276.
- L-Arabinose <=> L-Arabinono-1,4-lactone. L-Arabinose + NADP+ <=> L-Arabinono-1,4-lactone + NADPH + H+ (R10787, EC 1.1.1.376). Catalysed by L-arabinose 1-dehydrogenase: BW21_5280.
- O-Succinyl-L-homoserine <=> L-Homocysteine. O-Succinyl-L-homoserine + Hydrogen sulfide <=> L-Homocysteine + Succinate (R01288, EC 2.5.1.-). Catalysed by O-succinylhomoserine sulfhydrylase: metZ (BW21_3743).
- Toluate <=> cis-1,2-Dihydroxy-4-methylcyclohexa-3,5-diene-1-carboxylate. Toluate + Oxygen + NADPH + H+ <=> cis-1,2-Dihydroxy-4-methylcyclohexa-3,5-diene-1-carboxylate + NADP+ (R05291, EC 1.14.12.-). Catalysed by benzoate/toluate 1,2-dioxygenase subunit alpha: benA; benzoate/toluate 1,2-dioxygenase subunit beta: benB; benzoate/toluate 1,2-dioxygenase reductase component: benC.
- cis-1,2-Dihydroxy-4-methylcyclohexa-3,5-diene-1-carboxylate <=> 4-Methylcatechol. cis-1,2-Dihydroxy-4-methylcyclohexa-3,5-diene-1-carboxylate + NADP+ <=> 4-Methylcatechol + CO2 + NADPH + H+ (R05293, EC 1.3.1.67). Catalysed by dihydroxycyclohexadiene carboxylate dehydrogenase: BW21_4619.
- Indole-3-acetaldehyde <=> Indole-3-acetate. Indole-3-acetaldehyde + NAD+ + H2O <=> Indole-3-acetate + NADH + H+ (R02678, EC 1.2.1.3). Catalysed by aldehyde dehydrogenase (NAD+): BW21_1874, BW21_2950.
- (Indol-3-yl)acetamide <=> Indole-3-acetate. (Indol-3-yl)acetamide + H2O <=> Indole-3-acetate + Ammonia (R03096, EC 3.5.1.4, 3.5.1.-). Catalysed by amidase: BW21_2793, BW21_352, BW21_3677, BW21_5417, BW21_5423; indoleacetamide hydrolase: mdlY (BW21_4067).
- 3-Indoleacetonitrile <=> Indole-3-acetate. 3-Indoleacetonitrile + 2 H2O <=> Indole-3-acetate + Ammonia (R03093, EC 3.5.5.1). Catalysed by nitrilase: BW21_537.
- Phenylacetyl-CoA <=> Phenylacetic acid. Phenylacetyl-CoA + H2O <=> Phenylacetic acid + CoA (R09840, EC 3.1.2.-). Catalysed by acyl-CoA thioesterase: paaD (BW21_623).
- 3-Oxoadipyl-CoA <=> 3-Oxoadipate. Succinyl-CoA + 3-Oxoadipate <=> Succinate + 3-Oxoadipyl-CoA (R02990, EC 2.8.3.6). Catalysed by 3-oxoadipate CoA-transferase, alpha subunit: pcaI (BW21_4238); 3-oxoadipate CoA-transferase, beta subunit: pcaJ (BW21_4237).
- 3,4-Dihydroxyphenylacetaldehyde <=> 3,4-Dihydroxyphenylacetate. 3,4-Dihydroxyphenylacetaldehyde + NAD+ + H2O <=> 3,4-Dihydroxyphenylacetate + NADH + H+ (R03300, EC 1.2.1.39). Catalysed by phenylacetaldehyde dehydrogenase: BW21_148, BW21_5374.
- L-Formylkynurenine <=> Formylanthranilate. L-Formylkynurenine + H2O <=> Formylanthranilate + L-Alanine (R03936, EC 3.7.1.3). Catalysed by kynureninase: kynU.
- Formylanthranilate <=> Anthranilate. Formylanthranilate + H2O <=> Formate + Anthranilate (R00988, EC 3.5.1.9). Catalysed by arylformamidase: kynB.
- Anthranilate <=> L-Kynurenine. L-Kynurenine + H2O <=> Anthranilate + L-Alanine (R00987, EC 3.7.1.3). Catalysed by kynureninase: kynU.
- 3-Hydroxyanthranilate <=> Cinnavalininate. 2 3-Hydroxyanthranilate + 4 Oxygen <=> Cinnavalininate + 2 Superoxide + 2 Hydrogen peroxide + 2 H+ (R02670, EC 1.11.1.21, 1.11.1.6). Catalysed by catalase: BW21_128, BW21_4220; catalase-peroxidase: katG.
- Nicotinate D-ribonucleotide <=> Nicotinate. Nicotinate D-ribonucleotide + Diphosphate + ADP + Orthophosphate <=> Nicotinate + 5-Phospho-alpha-D-ribose 1-diphosphate + ATP + H2O + H+ (R01724, EC 6.3.4.21). Catalysed by nicotinate phosphoribosyltransferase: pncB (BW21_1315), BW21_3221.
- Nicotinate <=> Nicotinamide. Nicotinamide + H2O <=> Nicotinate + Ammonia (R01268, EC 3.5.1.19). Catalysed by nicotinamidase/pyrazinamidase: BW21_1723.
- Nicotinate D-ribonucleotide <=> Nicotinate D-ribonucleoside. Nicotinate D-ribonucleotide + H2O <=> Nicotinate D-ribonucleoside + Orthophosphate (R03346, EC 3.1.3.5). Catalysed by 5'/3'-nucleotidase: surE.
- NAD+ <=> NADP+. ATP + NAD+ <=> ADP + NADP+ (R00104, EC 2.7.1.23). Catalysed by NAD+ kinase: BW21_870.
- NAD+ <=> NADP+. NADPH + NAD+ + H+ <=> NADP+ + NADH + H+ (R13176, EC 7.1.1.1). Catalysed by proton-translocating NAD(P)+ transhydrogenase subunit alpha: BW21_814, BW21_815; proton-translocating NAD(P)+ transhydrogenase subunit beta: BW21_816.
- dGDP <=> dGTP. dGTP + Pyruvate <=> dGDP + Phosphoenolpyruvate (R01858, EC 2.7.1.40). Catalysed by pyruvate kinase: pyk.
- dGDP <=> dGMP. ATP + dGMP <=> ADP + dGDP (R02090, EC 2.7.4.8). Catalysed by guanylate kinase: gmk.
- dCDP <=> dCMP. ATP + dCMP <=> ADP + dCDP (R01665, EC 2.7.4.25). Catalysed by CMP/dCMP kinase: cmk.
- Links Enzyme N6-(lipoyl)lysine + 4-Methyl-2-oxopentanoate and [Dihydrolipoyllysine-residue (2-methylpropanoyl)transferase] S-(3-methylbutanoyl)dihydrolipoyllysine. 4-Methyl-2-oxopentanoate + Enzyme N6-(lipoyl)lysine <=> [Dihydrolipoyllysine-residue (2-methylpropanoyl)transferase] S-(3-methylbutanoyl)dihydrolipoyllysine + CO2 (R01702, EC 1.2.4.4). Catalysed by 2-oxoisovalerate dehydrogenase E1 component subunit alpha: pdhA, bkdA1; 2-oxoisovalerate dehydrogenase E1 component subunit beta: BW21_4135, bkdA2.
- L-Alanine <=> Pyruvate. L-Alanine + NAD+ + H2O <=> Pyruvate + Ammonia + NADH + H+ (R00396, EC 1.4.1.1). Catalysed by alanine dehydrogenase: ald (BW21_4200).
- L-Alanine <=> D-Alanine (R00401, EC 5.1.1.1). Catalysed by alanine racemase: alr (BW21_1589), alr (BW21_5212).
- (1R,6S)-1,6-Dihydroxycyclohexa-2,4-diene-1-carboxylate <=> Benzoate. Benzoate + NADPH + H+ + Oxygen <=> (1R,6S)-1,6-Dihydroxycyclohexa-2,4-diene-1-carboxylate + NADP+ (R05622, EC 1.14.12.10). Catalysed by benzoate/toluate 1,2-dioxygenase subunit alpha: benA; benzoate/toluate 1,2-dioxygenase subunit beta: benB; benzoate/toluate 1,2-dioxygenase reductase component: benC.
